Fluorobenzoate degradation in Mycobacterium smegmatis (strain ATCC 700084 / mc(2)155)
Subsystem of Path2Models BMID000000142492, a genome-scale metabolic model of Mycobacterium smegmatis (strain ATCC 700084 / mc(2)155). It holds 10 reactions and 10 genes.
The model assigns no subsystems; reactions are grouped by the KEGG pathway of their KEGG reaction, so a group may be only a fragment of its pathway. Arrows are two-way because the pipeline did not curate directions.

- H2O + 4-Fluoromuconolactone ⇌ 2 H(+) + maleylacetate + fluoride in the intracellular. 4-fluoromuconolactone lactonohydrolase (EC 3.1.1.45), encoded by MSMEI_2383 or MSMEI_2605 or MSMEI_3477.
- H2O + 5-Fluoromuconolactone ⇌ 2 H(+) + maleylacetate + fluoride in the intracellular. 5-fluoromuconolactone lactonohydrolase (EC 3.1.1.45), encoded by MSMEI_2383 or MSMEI_2605 or MSMEI_3477.
- 2 H(+) + 2-fluoromuconate ⇌ dioxygen + 3-fluorocatechol in the intracellular. 3-fluorocatechol:oxygen 1,2-oxidoreductase (EC 1.13.11.1), encoded by MSMEI_1871 or MSMEI_6531.
- H(+) + NADH(2-) + dioxygen + 3-fluorobenzoate ⇌ NAD(+) + 5-Fluorocyclohexadiene-cis,cis-1,2-diol-1-carboxylate in the intracellular. 3-fluorobenzoate,NADH:oxygen oxidoreductase (1,2-hydroxylating) (EC 1.14.12.10), encoded by MSMEI_1866 or MSMEI_1867 or MSMEI_1868.
- H(+) + NADH(2-) + dioxygen + 4-fluorobenzoate ⇌ NAD(+) + 4-Fluorocyclohexadiene-cis,cis-1,2-diol-1-carboxylate in the intracellular. 4-fluorobenzoate,NADH:oxygen oxidoreductase (1,2-hydroxylating) (EC 1.14.12.10), encoded by MSMEI_1866 or MSMEI_1867 or MSMEI_1868.
- H(+) + NADH(2-) + dioxygen + 2-fluorobenzoate ⇌ NAD(+) + 2-Fluorocyclohexadiene-cis,cis-1,2-diol-1-carboxylate in the intracellular. 2-fluorobenzoate,NADH:oxygen oxidoreductase (1,2-hydroxylating) (EC 1.14.12.10), encoded by MSMEI_1866 or MSMEI_1867 or MSMEI_1868.
- H(+) + NADH(2-) + dioxygen + 2-fluorobenzoate ⇌ NAD(+) + 6-Fluorocyclohexadiene-cis,cis-1,2-diol-1-carboxylate in the intracellular. 2-fluorobenzoate,NADH:oxygen oxidoreductase (1,2-hydroxylating) (EC 1.14.12.10), encoded by MSMEI_1866 or MSMEI_1867 or MSMEI_1868.
- H(+) + NADH(2-) + dioxygen + 3-fluorobenzoate ⇌ NAD(+) + 3-Fluorocyclohexadiene-cis,cis-1,2-diol-1-carboxylate in the intracellular. 3-fluorobenzoate,NADH:oxygen oxidoreductase (1,2-hydroxylating) (EC 1.14.12.10), encoded by MSMEI_1866 or MSMEI_1867 or MSMEI_1868.
- 2 H(+) + 3-Fluoro-cis,cis-muconate ⇌ dioxygen + 4-Fluorocatechol in the intracellular. 4-fluorocatechol:oxygen 1,2-oxidoreductase (EC 1.13.11.1), encoded by MSMEI_1871 or MSMEI_6531.
- H2O + 3,5-dibromo-4-oxidobenzonitrile(1-) ⇌ 3,5-Dibromo-4-hydroxybenzamide in the intracellular. 3,5-dibromo-4-hydroxybenzamide hydro-lyase (nitrile-forming) (EC 4.2.1.84), encoded by MSMEI_0370 or MSMEI_0371.